Cofactor and Prosthetic Group Biosynthesis in Escherichia coli str. K-12 substr. MG1655 (part 1 of 2)
Subsystem of iJO1366TRFBA (opencobra/cobratoolbox), a genome-scale metabolic model of Escherichia coli str. K-12 substr. MG1655. It holds 265 reactions.
The model file names no subsystems; reactions are grouped by the subsystem or pathway that their identifiers have in BiGG, VMH, KEGG or MetaCyc, so a group may be only a fragment of its pathway.

1. Acyl-carrier protein synthase, EC 2.7.8.7
   Apoprotein + CoA -> ACP + H+ + Adenosine 3',5'-bisphosphate  (cytosol)

2. Acyl-carrier protein synthase, EC 2.7.8.7
   Apoprotein + CoA -> ACP + H+ + Adenosine 3',5'-bisphosphate  (cytosol)

3. 4-amino-2-methyl-5-phosphomethylpyrimidine synthetase
   5-amino-1-(5-phospho-D-ribosyl)imidazole + H2O + NAD+ -> 4-Amino-2-methyl-5-phosphomethylpyrimidine + 2 Formate + 3 H+ + NADH  (cytosol)

4. Phosphomethylpyrimidine kinase, EC 2.7.4.7
   4-Amino-2-methyl-5-phosphomethylpyrimidine + ATP C10H12N5O13P3 -> 2-Methyl-4-amino-5-hydroxymethylpyrimidine diphosphate + ADP C10H12N5O10P2  (cytosol)

5. 2-Methyl-4-amino-5-hydroxymethylpyrimidine diphosphatase
   2-Methyl-4-amino-5-hydroxymethylpyrimidine diphosphate + H2O -> 4-Amino-2-methyl-5-phosphomethylpyrimidine + H+ + Phosphate  (cytosol)

6. 2-Methyl-4-amino-5-hydroxymethylpyrimidine diphosphatase
   2-Methyl-4-amino-5-hydroxymethylpyrimidine diphosphate + H2O -> 4-Amino-2-methyl-5-phosphomethylpyrimidine + H+ + Phosphate  (cytosol)

7. Thiamine-phosphate diphosphorylase, EC 2.5.1.3
   2-Methyl-4-amino-5-hydroxymethylpyrimidine diphosphate + 4-Methyl-5-(2-phosphoethyl)-thiazole + H+ -> Diphosphate + Thiamin monophosphate  (cytosol)

8. Thiamine-phosphate kinase, EC 2.7.4.16
   ATP C10H12N5O13P3 + Thiamin monophosphate -> ADP C10H12N5O10P2 + Thiamine diphosphate  (cytosol)

9. Thiamin pyrophosphatase, EC 3.6.1, 3.6.1.-, 3.6.1.15
   H2O + Thiamine diphosphate -> H+ + Phosphate + Thiamin monophosphate  (cytosol)

10. ThDP adenylyl transferase, EC 2.7.7
   ADP C10H12N5O10P2 + H+ + Thiamine diphosphate -> Adenosine thiamine triphosphate + Phosphate  (cytosol)

11. Aspartate 1-decarboxylase, EC 4.1.1.11, 4.1.1.15
   asp-L + H+ -> ala-B + CO2  (cytosol)

12. Pantothenate synthase, EC 6.3.2.1
   ala-B + ATP C10H12N5O13P3 + (R)-Pantoate -> AMP C10H12N5O7P + H+ + (R)-Pantothenate + Diphosphate  (cytosol)

13. Pantothenate kinase, EC 2.7.1.33
   ATP C10H12N5O13P3 + (R)-Pantothenate -> D-4'-Phosphopantothenate + ADP C10H12N5O10P2 + H+  (cytosol)

14. Phosphopantothenate-cysteine ligase, EC 6.3.2.5
   D-4'-Phosphopantothenate + CTP C9H12N3O14P3 + cys-L -> N-((R)-4-Phosphopantothenoyl)-L-cysteine + CMP C9H12N3O8P + H+ + Diphosphate  (cytosol)

15. Phosphopantothenoylcysteine decarboxylase, EC 4.1.1.36
   N-((R)-4-Phosphopantothenoyl)-L-cysteine + H+ -> CO2 + Pantetheine 4'-phosphate  (cytosol)

16. Pantetheine-phosphate adenylyltransferase, EC 2.7.7.3
   ATP C10H12N5O13P3 + H+ + Pantetheine 4'-phosphate -> Dephospho-CoA + Diphosphate  (cytosol)

17. Dephospho-CoA kinase, EC 2.7.1.24
   ATP C10H12N5O13P3 + Dephospho-CoA -> ADP C10H12N5O10P2 + CoA + H+  (cytosol)

18. Triphosphoribosyl-dephospho-CoA synthase, EC 2.4.2.52
   ATP C10H12N5O13P3 + Dephospho-CoA -> 2'-(5''-triphosphoribosyl)-3'-dephospho-CoA + Adenine  (cytosol)

19. L-aspartate oxidase
   asp-L + Ubiquinone-8 -> H+ + Iminoaspartate + Ubiquinol-8  (cytosol)

20. Quinolinate synthase, EC 2.5.1.72
   Dihydroxyacetone phosphate + Iminoaspartate -> 2 H2O + Phosphate + Quinolinate  (cytosol)

21. Nicotinate-nucleotide diphosphorylase (carboxylating), EC 2.4.2.19
   2 H+ + 5-Phospho-alpha-D-ribose 1-diphosphate + Quinolinate -> CO2 + Nicotinate D-ribonucleotide + Diphosphate  (cytosol)

22. Nicotinate-nucleotide dimethylbenzimidazole phosphoribosyltransferase, EC 2.4.2.21
   5,6-Dimethylbenzimidazole + Nicotinate D-ribonucleotide -> N1-(5-Phospho-alpha-D-ribosyl)-5,6-dimethylbenzimidazole + H+ + Nicotinate  (cytosol)

23. Alpha-ribazole 5-phosphate phosphatase, EC 3.1.3.73
   N1-(5-Phospho-alpha-D-ribosyl)-5,6-dimethylbenzimidazole + H2O -> Phosphate + N1-(alpha-D-ribosyl)-5,6-dimethylbenzimidazole  (cytosol)

24. Adenosylcobalamin 5'-phosphate synthase, EC 2.7.8.26
   Adenosine-GDP-cobinamide + N1-(alpha-D-ribosyl)-5,6-dimethylbenzimidazole -> Adenosylcobalamin + GMP C10H12N5O8P + H+  (cytosol)

25. Cob(I)alamin adenosyltransferase, EC 2.5.1.17
   Adenosylcobalamin + Inorganic triphosphate -> ATP C10H12N5O13P3 + Cob(I)alamin + H+  (cytosol)

26. Cob(I)alamin adenosyltransferase, EC 2.5.1.17
   ATP C10H12N5O13P3 + Cob(I)alamin + H+ -> Adenosylcobalamin + Inorganic triphosphate  (cytosol)

27. Cobinamide adenyltransferase, EC 2.5.1.17
   Adenosyl cobinamide + Inorganic triphosphate -> ATP C10H12N5O13P3 + Cobinamide + H+  (cytosol)

28. Cobinamide adenyltransferase, EC 2.5.1.17
   ATP C10H12N5O13P3 + Cobinamide + H+ -> Adenosyl cobinamide + Inorganic triphosphate  (cytosol)

29. Adenosyl cobinamide kinase, EC 2.7.1.156
   Adenosyl cobinamide + ATP C10H12N5O13P3 -> Adenosyl cobinamide phosphate + ADP C10H12N5O10P2 + H+  (cytosol)

30. Adenosyl cobinamide phosphate guanyltransferase, EC 2.7.7.62
   Adenosyl cobinamide phosphate + GTP C10H12N5O14P3 + H+ -> Adenosine-GDP-cobinamide + Diphosphate  (cytosol)

31. Nicotinic acid mononucleotide pyrophosphorylase, EC 6.3.4.21
   ATP C10H12N5O13P3 + H2O + Nicotinate + 5-Phospho-alpha-D-ribose 1-diphosphate -> ADP C10H12N5O10P2 + Nicotinate D-ribonucleotide + Phosphate + Diphosphate  (cytosol)

32. L-aspartate oxidase
   asp-L + Menaquinone 8 -> H+ + Iminoaspartate + Menaquinol 8  (cytosol)

33. L-aspartate oxidase, EC 1.5.99
   asp-L + Fumarate -> H+ + Iminoaspartate + Succinate  (cytosol)

34. L-aspartate oxidase, EC 1.4.3.16
   asp-L + O2 -> H+ + Hydrogen peroxide + Iminoaspartate  (cytosol)

35. Biotin sulfoxide reductase
   D-biotin d-sulfoxide + H+ + NADH -> Biotin + H2O + NAD+  (cytosol)

36. Biotin sulfoxide reductase, EC 1.-.-.-
   D-biotin d-sulfoxide + H+ + NADPH -> Biotin + H2O + NADP+  (cytosol)

37. Cyclic pyranopterin monophosphate synthase, EC 4.1.99.18
   GTP C10H12N5O14P3 + H2O -> Cyclic pyranopterin monophosphate + Diphosphate  (cytosol)

38. Molybdopterin synthase
   Cyclic pyranopterin monophosphate + Copper + 2 MoaD Protein with thiocarboxylate -> 5 H+ + 2 MoaD Protein with carboxylate + Molybdopterin  (cytosol)

39. Molybdopterin synthase sulfurylase
   ATP C10H12N5O13P3 + H+ + MoaD Protein with carboxylate -> MoaD Protein with bound AMP + Diphosphate  (cytosol)

40. MoaD sulfuration (nadh, assumed)
   IscS with bound sulfur + MoaD Protein with bound AMP + NADH -> AMP C10H12N5O7P + IscS sulfur acceptor protein + MoaD Protein with thiocarboxylate + NAD+  (cytosol)

41. ISC Cysteine desulfuration
   cys-L + IscS sulfur acceptor protein -> ala-L + IscS with bound sulfur  (cytosol)

42. Alanine transaminase
   ala-L + Pyridoxal 5'-phosphate -> Pyridoxamine 5'-phosphate + Pyruvate  (cytosol)

43. Pyridoxamine 5'-phosphate oxidase, EC 1.4.3.5
   H2O + O2 + Pyridoxamine 5'-phosphate -> Hydrogen peroxide + Ammonium + Pyridoxal 5'-phosphate  (cytosol)

44. D-alanine transaminase
   ala-D + Pyridoxal 5'-phosphate -> Pyridoxamine 5'-phosphate + Pyruvate  (cytosol)

45. Hypothetical enyme, EC 3.1.3.74
   H2O + Pyridoxamine 5'-phosphate -> Phosphate + Pyridoxamine  (cytosol)

46. Pyridoxamine kinase, EC 2.7.1.35
   ATP C10H12N5O13P3 + Pyridoxamine -> ADP C10H12N5O10P2 + H+ + Pyridoxamine 5'-phosphate  (cytosol)

47. 1-deoxy-D-xylulose 5-phosphate synthase, EC 2.2.1.7
   Glyceraldehyde 3-phosphate + H+ + Pyruvate -> CO2 + 1-deoxy-D-xylulose 5-phosphate  (cytosol)

48. 1-deoxy-D-xylulose reductoisomerase, EC 1.1.1.267
   1-deoxy-D-xylulose 5-phosphate + H+ + NADPH -> 2-C-methyl-D-erythritol 4-phosphate + NADP+  (cytosol)

49. 2-C-methyl-D-erythritol 4-phosphate cytidylyltransferase, EC 2.7.7.60
   2-C-methyl-D-erythritol 4-phosphate + CTP C9H12N3O14P3 + H+ -> 4-(cytidine 5'-diphospho)-2-C-methyl-D-erythritol + Diphosphate  (cytosol)

50. 4-(cytidine 5'-diphospho)-2-C-methyl-D-erythritol kinase, EC 2.7.1.148
   4-(cytidine 5'-diphospho)-2-C-methyl-D-erythritol + ATP C10H12N5O13P3 -> 2-phospho-4-(cytidine 5'-diphospho)-2-C-methyl-D-erythritol + ADP C10H12N5O10P2 + H+  (cytosol)

51. 2-C-methyl-D-erythritol 2,4-cyclodiphosphate synthase, EC 4.6.1.12
   2-phospho-4-(cytidine 5'-diphospho)-2-C-methyl-D-erythritol -> 2-C-methyl-D-erythritol 2,4-cyclodiphosphate + CMP C9H12N3O8P  (cytosol)

52. 2C-methyl-D-erythritol 2,4 cyclodiphosphate dehydratase
   2-C-methyl-D-erythritol 2,4-cyclodiphosphate + 2 Flavodoxin reduced + H+ -> 2 Flavodoxin semi oxidized + 1-hydroxy-2-methyl-2-(E)-butenyl 4-diphosphate + H2O  (cytosol)

53. 1-hydroxy-2-methyl-2-(E)-butenyl 4-diphosphate reductase (dmpp), EC 1.17.1.2
   H+ + 1-hydroxy-2-methyl-2-(E)-butenyl 4-diphosphate + NADH -> Dimethylallyl diphosphate + H2O + NAD+  (cytosol)

54. Dimethylallyltranstransferase, EC 2.5.1.1
   Dimethylallyl diphosphate + Isopentenyl diphosphate -> Geranyl diphosphate + Diphosphate  (cytosol)

55. Geranyltranstransferase, EC 2.5.1.10
   Geranyl diphosphate + Isopentenyl diphosphate -> Farnesyl diphosphate + Diphosphate  (cytosol)

56. Heme O synthase, EC 2.5.1.-
   Farnesyl diphosphate + H2O + Protoheme C34H30FeN4O4 -> Heme O C49H56FeN4O5 + Diphosphate  (cytosol)

57. Octaprenyl pyrophosphate synthase, EC 2.5.1.90
   Farnesyl diphosphate + 5 Isopentenyl diphosphate -> All-trans-Octaprenyl diphosphate + 5 Diphosphate  (cytosol)

58. 1,4-dihydroxy-2-naphthoate octaprenyltransferase, EC 2.5.1.74
   1,4-Dihydroxy-2-naphthoate + H+ + All-trans-Octaprenyl diphosphate -> 2-Demethylmenaquinol 8 + CO2 + Diphosphate  (cytosol)

59. S-adenosylmethione:2-demthylmenaquinole methyltransferase (menaquinone 8), EC 2.1.1.163
   2-Demethylmenaquinol 8 + S-Adenosyl-L-methionine -> S-Adenosyl-L-homocysteine + H+ + Menaquinol 8  (cytosol)

60. Hydroxybenzoate octaprenyltransferase, EC 2.5.1.39
   4-Hydroxybenzoate + All-trans-Octaprenyl diphosphate -> 3-Octaprenyl-4-hydroxybenzoate + Diphosphate  (cytosol)

61. Octaprenyl-hydroxybenzoate decarboxylase, EC 4.1.1.98
   3-Octaprenyl-4-hydroxybenzoate + H+ -> 2-Octaprenylphenol + CO2  (cytosol)

62. 2-Octaprenylphenol hydroxylase
   2-Octaprenylphenol + 0.5 O2 -> 2-Octaprenyl-6-hydroxyphenol  (cytosol)

63. 2-octaprenyl-6-hydroxyphenol methylase, EC 2.1.1.222
   2-Octaprenyl-6-hydroxyphenol + S-Adenosyl-L-methionine -> 2-Octaprenyl-6-methoxyphenol + S-Adenosyl-L-homocysteine + H+  (cytosol)

64. 2-octaprenyl-6-methoxyphenol hydroxylase
   2-Octaprenyl-6-methoxyphenol + 0.5 O2 -> 2-Octaprenyl-6-methoxy-1,4-benzoquinol  (cytosol)

65. 2-Octaprenyl-6-methoxy-benzoquinol methylase, EC 2.1.1.201
   2-Octaprenyl-6-methoxy-1,4-benzoquinol + S-Adenosyl-L-methionine -> 2-Octaprenyl-3-methyl-6-methoxy- 1,4-benzoquinol + S-Adenosyl-L-homocysteine + H+  (cytosol)

66. 2-Octaprenyl-3-methyl-6-methoxy-1,4-benzoquinol hydroxylase
   2-Octaprenyl-3-methyl-6-methoxy- 1,4-benzoquinol + 0.5 O2 -> 2-Octaprenyl-3-methyl-5-hydroxy-6-methoxy-1,4-benzoquinol  (cytosol)

67. 3-Dimethylubiquinonol 3-methyltransferase, EC 2.1.1.64
   2-Octaprenyl-3-methyl-5-hydroxy-6-methoxy-1,4-benzoquinol + S-Adenosyl-L-methionine -> S-Adenosyl-L-homocysteine + H+ + Ubiquinol-8  (cytosol)

68. 2-Octaprenyl-3-methyl-6-methoxy-1,4-benzoquinol hydroxylase (anaerobic)
   2-Octaprenyl-3-methyl-6-methoxy- 1,4-benzoquinol + 2 ATP C10H12N5O13P3 + 3 H2O + NAD+ -> 2-Octaprenyl-3-methyl-5-hydroxy-6-methoxy-1,4-benzoquinol + 2 ADP C10H12N5O10P2 + 3 H+ + NADH + 2 Phosphate  (cytosol)

69. 2-octaprenyl-6-methoxyphenol hydroxylase (anaerobic)
   2-Octaprenyl-6-methoxyphenol + 2 ATP C10H12N5O13P3 + 3 H2O + NAD+ -> 2-Octaprenyl-6-methoxy-1,4-benzoquinol + 2 ADP C10H12N5O10P2 + 3 H+ + NADH + 2 Phosphate  (cytosol)

70. 2-Octaprenylphenol hydroxylase (anaerobic)
   2-Octaprenylphenol + 2 ATP C10H12N5O13P3 + 3 H2O + NAD+ -> 2-Octaprenyl-6-hydroxyphenol + 2 ADP C10H12N5O10P2 + 3 H+ + NADH + 2 Phosphate  (cytosol)

71. Undecaprenyl diphosphate synthase, EC 2.5.1, 2.5.1.31, 2.5.1.
   Farnesyl diphosphate + 8 Isopentenyl diphosphate -> 8 Diphosphate + Undecaprenyl diphosphate  (cytosol)

72. Isopentenyl-diphosphate D-isomerase, EC 5.3.3.2
   Dimethylallyl diphosphate -> Isopentenyl diphosphate  (cytosol)

73. Isopentenyl-diphosphate D-isomerase, EC 5.3.3.2
   Isopentenyl diphosphate -> Dimethylallyl diphosphate  (cytosol)

74. 1-hydroxy-2-methyl-2-(E)-butenyl 4-diphosphate reductase (ipdp), EC 1.17.1.2
   H+ + 1-hydroxy-2-methyl-2-(E)-butenyl 4-diphosphate + NADH -> H2O + Isopentenyl diphosphate + NAD+  (cytosol)

75. 2C-methyl-D-erythritol 2,4 cyclodiphosphate dehydratase
   2-C-methyl-D-erythritol 2,4-cyclodiphosphate + 2 Flavodoxin reduced + H+ -> 2 Flavodoxin semi oxidized + 1-hydroxy-2-methyl-2-(E)-butenyl 4-diphosphate + H2O  (cytosol)

76. Pyridoxine 5'-phosphate synthase
   1-deoxy-D-xylulose 5-phosphate + NAD+ + O-Phospho-4-hydroxy-L-threonine -> CO2 + H+ + 2 H2O + NADH + Pyridoxine 5'-phosphate + Phosphate  (cytosol)

77. Pyridoxine 5'-phosphate oxidase, EC 1.4.3.5
   O2 + Pyridoxine 5'-phosphate -> Hydrogen peroxide + Pyridoxal 5'-phosphate  (cytosol)

78. D-alanine transaminase
   ala-D + Pyridoxal 5'-phosphate -> Pyridoxamine 5'-phosphate + Pyruvate  (cytosol)

79. Alanine transaminase
   ala-L + Pyridoxal 5'-phosphate -> Pyridoxamine 5'-phosphate + Pyruvate  (cytosol)

80. Pyridoxal 5-phosphate phosphatase, EC 3.1.3.74
   H2O + Pyridoxal 5'-phosphate -> Phosphate + Pyridoxal  (cytosol)

81. Pyridoxal kinase, EC 2.7.1.35
   ATP C10H12N5O13P3 + Pyridoxal -> ADP C10H12N5O10P2 + H+ + Pyridoxal 5'-phosphate  (cytosol)

82. Pyridoxal 5-phosphate phosphatase, EC 3.1.3.74
   H2O + Pyridoxal 5'-phosphate -> Phosphate + Pyridoxal  (cytosol)

83. Pyridoxal kinase, EC 2.7.1.35
   ATP C10H12N5O13P3 + Pyridoxal -> ADP C10H12N5O10P2 + H+ + Pyridoxal 5'-phosphate  (cytosol)

84. Pyridoxal 5-phosphate phosphatase, EC 3.1.3.74
   H2O + Pyridoxal 5'-phosphate -> Phosphate + Pyridoxal  (cytosol)

85. Pyridoxine 5-phosphate phosphatase, EC 3.1.3.74
   H2O + Pyridoxine 5'-phosphate -> Phosphate + Pyridoxine  (cytosol)

86. Pyridoxine kinase, EC 2.7.1.35
   ATP C10H12N5O13P3 + Pyridoxine -> ADP C10H12N5O10P2 + H+ + Pyridoxine 5'-phosphate  (cytosol)

87. Pyridoxine 5'-phosphate oxidase (anaerboic
   NAD+ + Pyridoxine 5'-phosphate -> H+ + NADH + Pyridoxal 5'-phosphate  (cytosol)

88. Thiazole phosphate synthesis
   ATP C10H12N5O13P3 + Dehydroglycine + 1-deoxy-D-xylulose 5-phosphate + H+ + IscS with bound sulfur + NADPH -> 4-Methyl-5-(2-phosphoethyl)-thiazole + AMP C10H12N5O7P + CO2 + 2 H2O + IscS sulfur acceptor protein + NADP+ + Diphosphate  (cytosol)

89. 8-amino-7-oxononanoate synthase, EC 2.3.1.47
   ala-L + Pimeloyl-[acyl-carrier protein] -> 8-Amino-7-oxononanoate + ACP + CO2  (cytosol)

90. Adenosylmethionine-8-amino-7-oxononanoate transaminase, EC 2.6.1.62
   8-Amino-7-oxononanoate + S-Adenosyl-L-methionine -> S-Adenosyl-4-methylthio-2-oxobutanoate + 7,8-Diaminononanoate  (cytosol)

91. Adenosylmethionine-8-amino-7-oxononanoate transaminase, EC 2.6.1.62
   S-Adenosyl-4-methylthio-2-oxobutanoate + 7,8-Diaminononanoate -> 8-Amino-7-oxononanoate + S-Adenosyl-L-methionine  (cytosol)

92. Biotin synthase
   [2Fe-2S] iron-sulfur cluster + S-Adenosyl-L-methionine + Dethiobiotin -> [2Fe-1S] desulfurated iron-sulfur cluster + Biotin + dad-5 + H+ + met-L  (cytosol)

93. ISC [2Fe-2S] regeneration
   [2Fe-1S] desulfurated iron-sulfur cluster + IscS with bound sulfur + IscU scaffold protein -> 4 H+ + IscS sulfur acceptor protein + iscu-2fe2s  (cytosol)

94. ISC [2Fe-2S] Synthesis II
   FADH2 + 2 Fe2+ + 2 IscS with bound sulfur + iscu-2fe2s -> FAD + 6 H+ + 2 IscS sulfur acceptor protein + iscu-2fe2s2  (cytosol)

95. ISC [4Fe-4S] Reduction
   FADH2 + 2 H+ + iscu-2fe2s2 -> FAD + iscu-4fe4s  (cytosol)

96. ISC [4Fe-4S] Transfer
   4 H+ + iscu-4fe4s -> [4Fe-4S] iron-sulfur cluster + IscU scaffold protein  (cytosol)

97. Iron-sulfur cluster damage (peroxide, spontaneous)
   2 [4Fe-4S] iron-sulfur cluster + 2 H+ + Hydrogen peroxide -> 2 [3Fe-4S] damaged iron-sulfur cluster + 2 Iron (Fe3+) + 2 H2O  (cytosol)

98. Iron-sulfur cluster repair
   [3Fe-4S] damaged iron-sulfur cluster + Fe2+ -> [4Fe-4S] iron-sulfur cluster  (cytosol)

99. Iron-sulfur cluster damage (nitrous oxide, spontaneous)
   2 [4Fe-4S] iron-sulfur cluster + 2 H+ + 2 Nitric oxide -> 2 [3Fe-4S] damaged iron-sulfur cluster + 2 Iron (Fe3+) + H2O + Nitrous oxide  (cytosol)

100. Fe(III) reduction
   FADH2 + 2 Iron (Fe3+) -> FAD + 2 Fe2+ + 2 H+  (cytosol)

101. Ferrochelatase, EC 4.99.1.1
   Fe2+ + Protoporphyrin -> 2 H+ + Protoheme C34H30FeN4O4  (cytosol)

102. ISC [2Fe-2S] Synthesis
   FADH2 + 2 Fe2+ + 2 IscS with bound sulfur + IscU scaffold protein -> FAD + 6 H+ + 2 IscS sulfur acceptor protein + iscu-2fe2s  (cytosol)

103. ISC [2Fe-2S] Transfer
   4 H+ + iscu-2fe2s -> [2Fe-2S] iron-sulfur cluster + IscU scaffold protein  (cytosol)

104. SUF [2Fe-2S] Synthesis
   ATP C10H12N5O13P3 + FADH2 + 2 Fe2+ + H2O + SufBCD scaffold complex + 2 SufSE with bound sulfur -> ADP C10H12N5O10P2 + FAD + 7 H+ + Phosphate + sufbcd-2fe2s + 2 SufSE sulfur acceptor complex  (cytosol)

105. SUF [2Fe-2S] Synthesis II
   ATP C10H12N5O13P3 + FADH2 + 2 Fe2+ + H2O + sufbcd-2fe2s + 2 SufSE with bound sulfur -> ADP C10H12N5O10P2 + FAD + 7 H+ + Phosphate + sufbcd-2fe2s2 + 2 SufSE sulfur acceptor complex  (cytosol)

106. SUF [4Fe-4S] Reduction
   FADH2 + 2 H+ + sufbcd-2fe2s2 -> FAD + sufbcd-4fe4s  (cytosol)

107. SUF [4Fe-4S] Transfer
   4 H+ + sufbcd-4fe4s -> [4Fe-4S] iron-sulfur cluster + SufBCD scaffold complex  (cytosol)

108. Lipoate synthase
   [4Fe-4S] iron-sulfur cluster + 2 S-Adenosyl-L-methionine + H+ + NAD+ + Octanoate (protein bound) -> [2Fe-2S] iron-sulfur cluster + 2 dad-5 + 2 Fe2+ + Lipoate (protein bound) + 2 met-L + NADH  (cytosol)

109. 5'-deoxyadenosine nuclosidase
   dad-5 + H2O -> 5'-deoxyribose + Adenine  (cytosol)

110. Sirohydrochlorin ferrochelatase, EC 4.99.1.4
   Fe2+ + Sirohydrochlorin -> 3 H+ + Siroheme C42H36FeN4O16  (cytosol)

111. SUF [2Fe-2S] regeneration
   [2Fe-1S] desulfurated iron-sulfur cluster + ATP C10H12N5O13P3 + H2O + SufBCD scaffold complex + SufSE with bound sulfur -> ADP C10H12N5O10P2 + 5 H+ + Phosphate + sufbcd-2fe2s + SufSE sulfur acceptor complex  (cytosol)

112. SUF [2Fe-2S] Transfer
   4 H+ + sufbcd-2fe2s -> [2Fe-2S] iron-sulfur cluster + SufBCD scaffold complex  (cytosol)

113. SUF Cysteine desulfuration
   cys-L + SufSE sulfur acceptor complex -> ala-L + SufSE with bound sulfur  (cytosol)

114. Oxygen Independent coproporphyrinogen-III oxidase, EC 1.3.98.3, 1.3.99.22
   2 S-Adenosyl-L-methionine + Coproporphyrinogen III -> 2 CO2 + 2 dad-5 + 2 met-L + Protoporphyrinogen IX  (cytosol)

115. Protoporphyrinogen oxidase (aerobic), EC 1.3.3.4
   1.5 O2 + Protoporphyrinogen IX -> 3 H2O + Protoporphyrin  (cytosol)

116. Protoporphyrinogen oxidase (anaerobic), EC 1.3.3.4
   3 Fumarate + Protoporphyrinogen IX -> Protoporphyrin + 3 Succinate  (cytosol)

117. Malonyl-CoA methyltransferase
   S-Adenosyl-L-methionine + Malonyl CoA C24H33N7O19P3S -> S-Adenosyl-L-homocysteine + Malonyl-CoA methyl ester  (cytosol)

118. 3-Oxo-glutaryl-[ACP] methyl ester synthase
   H+ + Malonyl-[acyl-carrier protein] + Malonyl-CoA methyl ester -> CO2 + CoA + 3-Oxo-glutaryl-[acyl-carrier protein] methyl ester  (cytosol)

119. 3-Oxo-glutaryl-[ACP] methyl ester reductase
   H+ + NADPH + 3-Oxo-glutaryl-[acyl-carrier protein] methyl ester -> 3-Hydroxyglutaryl-[acyl-carrier protein] methyl ester + NADP+  (cytosol)

120. 3-Oxo-glutaryl-[ACP] methyl ester dehydratase, EC 4.2.1.59
   3-Hydroxyglutaryl-[acyl-carrier protein] methyl ester -> Enoylglutaryl-[acyl-carrier protein] methyl ester + H2O  (cytosol)

121. Enoylglutaryl-[ACP] methyl ester reductase, EC 1.3.1.10
   Enoylglutaryl-[acyl-carrier protein] methyl ester + H+ + NADPH -> Glutaryl-[acyl-carrier protein] methyl ester + NADP+  (cytosol)

122. 3-Oxo-pimeloyl-[ACP] methyl ester synthase
   Glutaryl-[acyl-carrier protein] methyl ester + H+ + Malonyl-[acyl-carrier protein] -> ACP + CO2 + 3-Oxo-pimeloyl-[acyl-carrier protein] methyl ester  (cytosol)

123. 3-Oxo-pimeloyl-[ACP] methyl ester reductase
   H+ + NADPH + 3-Oxo-pimeloyl-[acyl-carrier protein] methyl ester -> 3-Hydroxypimeloyl-[acyl-carrier protein] methyl ester + NADP+  (cytosol)

124. 3-Oxo-pimeloyl-[ACP] methyl ester dehydratase, EC 4.2.1.59
   3-Hydroxypimeloyl-[acyl-carrier protein] methyl ester -> Enoylpimeloyl-[acyl-carrier protein] methyl ester + H2O  (cytosol)

125. Enoylpimeloyl-[ACP] methyl ester reductase, EC 1.3.1.10
   Enoylpimeloyl-[acyl-carrier protein] methyl ester + H+ + NADPH -> NADP+ + Pimeloyl-[acyl-carrier protein] methyl ester  (cytosol)

126. Pimeloyl-[ACP] methyl ester esterase, EC 3.1.1.85
   H2O + Pimeloyl-[acyl-carrier protein] methyl ester -> Methanol + Pimeloyl-[acyl-carrier protein]  (cytosol)

127. Tyrosine lyase, EC 4.1.99.19
   S-Adenosyl-L-methionine + NADPH + tyr-L -> P-Cresol + dad-5 + Dehydroglycine + H+ + met-L + NADP+  (cytosol)